Transport, solvent extrusion in an organism or community that the file does not name
Subsystem of SRR9274610.asm1 (Gibbons-Lab/2021_microbiome_course_data), a genome-scale metabolic model of an organism or community that the file does not name. It holds 14 reactions and 8 genes.
The model file names no subsystems; reactions are grouped by the subsystem or pathway that their identifiers have in BiGG, VMH, KEGG or MetaCyc, so a group may be only a fragment of its pathway.

reaction | equation | compartment | EC | gene rule | PMID
APCt5: Ampicilin  transport out via proton antiport TtgABC system  cytoplasmexternal | Ampicillin [cytosol] + H+ [periplasm] -> Ampicillin [extracellular space] + H+ [cytosol] | several | - | k141_69_54 or (k141_104_138 and k141_137_69 and k141_137_70) | -
APCt6: Ampicilin  transport out via proton antiport TtgABC system  periplasmexternal | Ampicillin [periplasm] + H+ [periplasm] -> Ampicillin [extracellular space] + H+ [cytosol] | several | - | k141_69_54 or (k141_104_138 and k141_137_69 and k141_137_70) | -
CMt2ex: Chloramphenicol extrusion | Chloramphenicol [cytosol] + H+ [periplasm] -> Chloramphenicol [extracellular space] + H+ [cytosol] | several | - | k141_69_54 or (k141_104_138 and k141_137_69 and k141_137_70) | -
FALDep: Formaldehyde extrusion pump | Formaldehyde [cytosol] + H+ [periplasm] -> Formaldehyde [extracellular space] + H+ [cytosol] | several | - | k141_97_44 and k141_97_45 and k141_97_46 | -
FALDtpp2: Formaldehyde extrusion  pp | Formaldehyde [cytosol] + H+ [periplasm] -> Formaldehyde [periplasm] + H+ [cytosol] | several | - | k141_23_5 | -
INDOLEt5: Indole transport out via proton antiport  cytosolexternal | H+ [periplasm] + Indole [cytosol] -> H+ [cytosol] + Indole [extracellular space] | several | - | k141_69_54 or (k141_104_138 and k141_137_69 and k141_137_70) | -
INDOLEt6: Indole transport out via proton antiport  periplasmexternal | H+ [periplasm] + Indole [periplasm] -> H+ [cytosol] + Indole [extracellular space] | several | - | k141_69_54 or (k141_104_138 and k141_137_69 and k141_137_70) | -
MXYLt5: M xylene  transport out via proton antiport  cytosolexternal | H+ [periplasm] + M-Xylene [cytosol] -> H+ [cytosol] + M-Xylene [extracellular space] | several | - | k141_69_54 or (k141_104_138 and k141_137_69 and k141_137_70) | -
MXYLt6: M xylene transport out via proton antiport  periplasmexternal | H+ [periplasm] + M-Xylene [periplasm] -> H+ [cytosol] + M-Xylene [extracellular space] | several | - | k141_69_54 or (k141_104_138 and k141_137_69 and k141_137_70) | -
PXYLt5: P xylene  transport out via proton antiport  cytosolexternal | H+ [periplasm] + P-methyltoluene [cytosol] -> H+ [cytosol] + P-methyltoluene [extracellular space] | several | - | k141_69_54 or (k141_104_138 and k141_137_69 and k141_137_70) | -
PXYLt6: P xylene transport out via proton antiport  periplasmexternal | H+ [periplasm] + P-methyltoluene [periplasm] -> H+ [cytosol] + P-methyltoluene [extracellular space] | several | - | k141_69_54 or (k141_104_138 and k141_137_69 and k141_137_70) | -
TOLt5: Toluene  transport out via proton antiport  cytosolexternal | H+ [periplasm] + Toluene [cytosol] -> H+ [cytosol] + Toluene [extracellular space] | several | - | k141_69_54 or (k141_104_138 and k141_137_69 and k141_137_70) | -
TOLt6: Toluene transport out via proton antiport  periplasmexternal | H+ [periplasm] + Toluene [periplasm] -> H+ [cytosol] + Toluene [extracellular space] | several | - | k141_69_54 or (k141_104_138 and k141_137_69 and k141_137_70) | -
TTRCYCt5: Tetracycline transport via TtgABC  system | H+ [periplasm] + Tetracycline [cytosol] -> H+ [cytosol] + Tetracycline [extracellular space] | several | - | k141_69_54 or (k141_104_138 and k141_137_69 and k141_137_70) | -